Lipoic acid metabolism in Arcobacter nitrofigilis (strain ATCC 33309 / DSM 7299 / LMG 7604 / NCTC 12251 / CI)
Subsystem of Path2Models BMID000000140561, a genome-scale metabolic model of Arcobacter nitrofigilis (strain ATCC 33309 / DSM 7299 / LMG 7604 / NCTC 12251 / CI). It holds 4 reactions and 2 genes.
The model assigns no subsystems; reactions are grouped by the KEGG pathway of their KEGG reaction, so a group may be only a fragment of its pathway. Arrows are two-way because the pipeline did not curate directions.

reaction | equation | compartment | EC | gene rule | PMID
MNXR60507_i: octanoyl-[acp]:sulfur sulfurtransferase | 2 5'-deoxyadenosine + 2 L-methionine zwitterion + Lipoyl-[acp] <=> 2 S-adenosyl-L-methionine + 2 a sulfur acceptor + octanoyl-[acyl-carrier protein] | intracellular | 2.8.1.8 | Arnit_2602 | -
MNXR60506_i: protein N6-(octanoyl)lysine:sulfur sulfurtransferase | 2 5'-deoxyadenosine + 2 L-methionine zwitterion + a [lipoyl-carrier protein] N6-lipoyl-L-lysine <=> 2 S-adenosyl-L-methionine + Protein N6-(octanoyl)lysine + 2 a sulfur acceptor | intracellular | 2.8.1.8 | Arnit_2602 | -
MNXR60509_i: R07771 | AMP + a [lipoyl-carrier protein] N6-lipoyl-L-lysine <=> lipoyl-AMP(1-) + apoprotein | intracellular | 2.7.7.63 | Arnit_2603 | -
MNXR8719_i: ATP:lipoate adenylyltransferase | H(+) + lipoate + ATP <=> diphosphate(3-) + lipoyl-AMP(1-) | intracellular | 2.7.7.63 | Arnit_2603 | -